Cardiolipin Biosynthesis CL(18:0/18:0/18:1(9Z)/20:4(5Z,8Z,11Z,14Z)) (SMP0028045, PW028922)

Organism: Homo sapiens
Category: Metabolite Pathway / Metabolic

Reactions and transport:
1. NADH + Dihydroxyacetone phosphate + Hydrogen Ion => NAD + Glycerol 3-phosphate; enzyme: Glycerol-3-phosphate dehydrogenase [NAD(+)], cytoplasmic (GPD1)
2. Stearoyl-CoA + Glycerol 3-phosphate => Coenzyme A + LPA(18:0/0:0); enzyme: Glycerol-3-phosphate acyltransferase 1, mitochondrial (GPAM)
3. Stearoyl-CoA + LPA(18:0/0:0) => Coenzyme A + PA(18:0/18:0); enzyme: 1-acyl-sn-glycerol-3-phosphate acyltransferase epsilon (AGPAT5)
4. Cytidine triphosphate + PA(18:0/18:0) => Pyrophosphate + CDP-DG(18:0/18:0); enzyme: Phosphatidate cytidylyltransferase 2 (CDS2); EC 2.7.7.41
5. CDP-DG(18:0/18:0) + Glycerol 3-phosphate => Cytidine monophosphate + PGP(18:0/18:0); enzyme: CDP-diacylglycerol--glycerol-3-phosphate 3-phosphatidyltransferase, mitochondrial (PGS1); EC 2.7.8.5
6. Water + PGP(18:0/18:0) => PG(18:0/18:0) + Phosphate; enzyme: Phosphatidylglycerophosphatase and protein-tyrosine phosphatase 1 (PTPMT1)
7. PG(18:0/18:0) + CDP-DG(18:1(9Z)/20:4(5Z,8Z,11Z,14Z)) => Cytidine monophosphate + CL(18:0/18:0/18:1(9Z)/20:4(5Z,8Z,11Z,14Z)); enzyme: Cardiolipin synthase (CRLS1)

Linked pathways:
Glycolysis via Dihydroxyacetone phosphate

Proteins:
Phosphatidate cytidylyltransferase 2 (CDS2, O95674); Cardiolipin synthase (CRLS1, Q9UJA2); CDP-diacylglycerol--glycerol-3-phosphate 3-phosphatidyltransferase, mitochondrial (PGS1, Q32NB8); Glycerol-3-phosphate acyltransferase 1, mitochondrial (GPAM, Q9HCL2); Glycerol-3-phosphate dehydrogenase [NAD(+)], cytoplasmic (GPD1, P21695); Phosphatidylglycerophosphatase and protein-tyrosine phosphatase 1 (PTPMT1, Q8WUK0); 1-acyl-sn-glycerol-3-phosphate acyltransferase epsilon (AGPAT5, Q9NUQ2)

Metabolites:
CDP-DG(18:0/18:0); CDP-DG(18:1(9Z)/20:4(5Z,8Z,11Z,14Z)); CL(18:0/18:0/18:1(9Z)/20:4(5Z,8Z,11Z,14Z)); Coenzyme A; Cytidine monophosphate; Cytidine triphosphate; Dihydroxyacetone phosphate; Glycerol 3-phosphate; Hydrogen Ion; LPA(18:0/0:0); NAD; NADH; PA(18:0/18:0); PG(18:0/18:0); PGP(18:0/18:0); Phosphate; Pyrophosphate; Stearoyl-CoA; Water

Description:
Cardiolipin (CL) is an important component of the inner mitochondrial membrane where it constitutes about 20% of the total lipid composition. It is essential for the optimal function of numerous enzymes that are involved in mitochondrial energy metabolism. (Wikipedia) Cardiolipin biosynthesis occurs mainly in the mitochondria, but there also exists an alternative synthesis route for CDP-diacylglycerol that takes place in the endoplasmic reticulum. This second route may supplement this pathway. All membrane-localized enzymes are coloured dark green in the image. First, dihydroxyacetone phosphate (or glycerone phosphate) from glycolysis is used by the cytosolic enzyme glycerol-3-phosphate dehydrogenase [NAD(+)] to synthesize sn-glycerol 3-phosphate. Second, the mitochondrial outer membrane enzyme glycerol-3-phosphate acyltransferase esterifies an acyl-group to the sn-1 position of sn-glycerol 3-phosphate to form 1-acyl-sn-glycerol 3-phosphate (lysophosphatidic acid or LPA). Third, the enzyme 1-acyl-sn-glycerol-3-phosphate acyltransferase converts LPA into phosphatidic acid (PA or 1,2-diacyl-sn-glycerol 3-phosphate) by esterifying an acyl-group to the sn-2 position of the glycerol backbone. PA is then transferred to the inner mitochondrial membrane to continue cardiolipin synthesis. Fourth, magnesium-dependent phosphatidate cytidylyltransferase catalyzes the conversion of PA into CDP-diacylglycerol. Fifth, CDP-diacylglycerol--glycerol-3-phosphate 3-phosphatidyltransferase synthesizes phosphatidylglycerophosphate (PGP). Sixth, phosphatidylglycerophosphatase and protein-tyrosine phosphatase dephosphorylates PGP to form phosphatidylglycerol (PG). Last, cardiolipin synthase catalyzes the synthesis of cardiolipin by transferring a phosphatidyl group from a second CDP-diacylglycerol to PG. It requires a divalent metal cation cofactor.

References:
PMID 16678169, PMID 21173190, PMID 22409430, PMID 18238778, PMID 16460752, PMID 24549054, PMID 7772607, PMID 14702039, PMID 17974005